One subsystem of 585538.3 (emmamglass/PATHGENN), a genome-scale metabolic model of Helicobacter pylori 83: 16 reactions and 21 genes.
The model file names no subsystems; reactions are grouped by the subsystem or pathway that their identifiers have in BiGG, VMH, KEGG or MetaCyc, so a group may be only a fragment of its pathway.
Identifiers like hpx:HMPREF0462_1029 are KEGG genes, often of other species, which seem to stand in for this genome's matching genes.

1. 2-Phospho-D-glycerate 2,3-phosphomutase, EC 5.4.2.1, 5.4.2.11, 5.4.2.12
   3-Phosphoglycerate ⇌ 2-Phospho-D-glycerate  (cytosol)
   Genes: hpx:HMPREF0462_1029

2. 14-3-2-protein, EC 4.2.1.11
   2-Phospho-D-glycerate ⇌ H2O + Phosphoenolpyruvate  (cytosol)
   Genes: hpx:HMPREF0462_0208

3. 1,6-Diphosphofructose aldolase, EC 4.1.2.13
   1,6-di-O-phosphonato-beta-D-fructofuranose ⇌ Glycerone-phosphate + Glyceraldehyde3-phosphate  (cytosol)
   Genes: hpc:HPPC_00890

4. Triosephosphate Isomerase, EC 5.3.1.1
   Glyceraldehyde3-phosphate ⇌ Glycerone-phosphate  (cytosol)
   Genes: hpx:HMPREF0462_0247

5. 3-phosphoglyceraldehyde dehydrogenase, EC 1.2.1.12, 1.2.1.59
   NAD + Phosphate + Glyceraldehyde3-phosphate ⇌ NADH + H+ + 1,3-Bisphospho-D-glycerate  (cytosol)
   Genes: hpx:HMPREF0462_0060 or hpx:HMPREF0462_0972

6. 3-PGK, EC 2.7.2.3
   ATP + 3-Phosphoglycerate ⇌ ADP + 1,3-Bisphospho-D-glycerate  (cytosol)
   Genes: hpx:HMPREF0462_0061

7. Acetyl-Coa Synthetase, EC 6.2.1.1
   ATP + CoA + Acetate → PPi + AMP + Acetyl-CoA + H+  (cytosol)
   Genes: lok:Loa_02491 or hpx:HMPREF0462_0461

8. pyruvate synthase, EC 1.2.7.-, 1.2.7.1
   CoA + Pyruvate + 2 Oxidizedferredoxin ⇌ CO2 + Acetyl-CoA + H+ + 2 Reducedferredoxin  (cytosol)
   Genes: hpo:HMPREF4655_21298 or hpx:HMPREF0462_1124 or hpo:HMPREF4655_21011 or hpx:HMPREF0462_1123 or hpj:jhp_1035 or hpx:HMPREF0462_0824

9. ATP:alpha-D-glucose 6-phosphotransferase, EC 2.7.1.1, 2.7.1.2
   ALPHA-D-GLUCOSE + ATP ⇌ ADP + H+ + 6-O-phosphonato-alpha-D-glucopyranose  (cytosol)
   Genes: hpx:HMPREF0462_1115

10. RXN-6182, EC 5.3.1.9
   6-O-phosphonato-alpha-D-glucopyranose ⇌ 6-O-phosphonato-beta-D-fructofuranose  (cytosol)
   Genes: hpx:HMPREF0462_1179

11. D-fructose 1,6-diphosphatase, EC 3.1.3.11
   H2O + 1,6-di-O-phosphonato-beta-D-fructofuranose ⇌ Phosphate + 6-O-phosphonato-beta-D-fructofuranose  (cytosol)
   Genes: hpx:HMPREF0462_1551

12. Glucokinase, EC 2.7.1.1, 2.7.1.2
   beta-D-Glucose + ATP ⇌ ADP + H+ + beta-D-Glucose 6-phosphate  (cytosol)
   Genes: hpx:HMPREF0462_1115

13. Glucose-6-Phosphate Isomerase, EC 5.1.3.15, 5.3.1.9
   D-glucose-6-phosphate ⇌ beta-D-Glucose 6-phosphate  (cytosol)
   Genes: hpx:HMPREF0462_1179

14. Glucose-6-Phosphate Isomerase, EC 5.3.1.9
   beta-D-Glucose 6-phosphate ⇌ D-fructose-6-phosphate  (cytosol)
   Genes: hpx:HMPREF0462_1179

15. ALCOHOL-DEHYDROG-RXN, EC 1.1.1.1, 1.1.1.71
   Ethanol + NAD ⇌ NADH + H+ + Acetaldehyde  (cytosol)
   Genes: hya:HY04AAS1_1631

16. Phosphoglucomutase, EC 5.4.2.2, 5.4.2.5
   Glucose-1-phosphate ⇌ D-glucose-6-phosphate  (cytosol)
   Genes: hpx:HMPREF0462_1291 or stur:STURON_00823

Genes: hpx:HMPREF0462_1179, hpx:HMPREF0462_1029, hpc:HPPC_00890, lok:Loa_02491, hpx:HMPREF0462_0461, hpx:HMPREF0462_1115, hpx:HMPREF0462_0247, hpo:HMPREF4655_21298, hpx:HMPREF0462_1124, hpo:HMPREF4655_21011, hpx:HMPREF0462_1123, hpj:jhp_1035, hpx:HMPREF0462_0824, hya:HY04AAS1_1631, hpx:HMPREF0462_1291, stur:STURON_00823, hpx:HMPREF0462_0060, hpx:HMPREF0462_0972, hpx:HMPREF0462_0208, hpx:HMPREF0462_0061, hpx:HMPREF0462_1551

Subsystem: Glycolysis / Gluconeogenesis